UTI89 (AuReMe/MeneVal): sucrose degradation III (sucrose invertase)
Organism: an organism or community that the file does not name
3 reactions and 11 genes.

reaction | equation | compartment | EC | gene rule | PMID
FRUCTOKINASE-RXN: hypothetical protein | β-D-fructofuranose + ATP -> H+ + β-D-fructofuranose 6-phosphate + ADP | cytosol | - | (UTI89_C0415) or (UTI89_C3698 and UTI89_C3691) | -
PGLUCISOM-RXN: glucose-6-phosphate isomerase | D-glucopyranose 6-phosphate <-> β-D-fructofuranose 6-phosphate | cytosol | - | UTI89_C4593 | -
GLUCOKIN-RXN: putative NAGC-like transcriptional regulator | D-glucopyranose + ATP -> D-glucopyranose 6-phosphate + ADP + H+ | cytosol | - | (UTI89_C1781) or (UTI89_C1247) or (UTI89_C2720) or (UTI89_C0670) or (UTI89_C1393) or (UTI89_C1392) or (UTI89_C3652) | -